One subsystem of halo_keggmodel_40 (Halo-GEM), a genome-scale metabolic model of an organism that the file does not name: 14 reactions and 20 genes.

reaction | equation | compartment | EC | gene rule | PMID
acetyl-CoA:L-serine O-acetyltransferase | Acetyl-CoA + L-Serine <-> CoA + O-Acetyl-L-serine | system | 2.3.1.30 | g2615 | -
hydrogen-sulfide:NADP+ oxidoreductase | 3 H2O + 3 NADP+ + Hydrogen sulfide <-> 3 NADPH + 3 H+ + Sulfite | system | 1.8.1.2 | g3851 | -
thiosulfate:cyanide sulfurtranserase | Cyanide ion + Thiosulfate <-> Sulfite + Thiocyanate | system | 2.8.1.1 | g0439 | -
Succinyl-CoA:L-homoserine O-succinyltransferase | Succinyl-CoA + L-Homoserine <-> CoA + O-Succinyl-L-homoserine | system | 2.3.1.46 | g2316 or g2661 | -
O4-succinyl-L-homoserine:hydrogen sulfide S-(3-amino-3-carboxypropyl)transferase; | Hydrogen sulfide + O-Succinyl-L-homoserine <-> Succinate + L-Homocysteine | system | 2.5.1.48, 2.5.1.- | g3643 | -
dimethyl sulfide:menaquinone oxidoreductase | Menaquinol + Dimethyl sulfoxide -> H2O + Dimethyl sulfide + Menaquinone | system | 1.8.5.3 | g1419 | -
methanesulfonate,NADH:oxygen oxidoreductase | NADH + Oxygen + H+ + Methanesulfonic acid -> H2O + NAD+ + Formaldehyde + Sulfite | system | 1.14.13.111 | g3586 | -
R10151 | 5 H2O + 8 Ferricytochrome c + Thiosulfate <-> 2 Sulfate + 10 H+ + 8 Ferrocytochrome c | system | - | g1553 | -
ATP:sulfate adenylyltransferase | ATP + Sulfate <-> Diphosphate + Adenylyl sulfate | system | 2.7.7.4 | g0550 or g0468 or g0551 or g0469 | -
3'-phospho-5'-adenylyl sulfate 3'-phosphohydrolase | H2O + 3'-Phosphoadenylyl sulfate <-> Orthophosphate + Adenylyl sulfate | system | 3.1.3.7 | g0549 | -
ATP:adenylylsulfate 3'-phosphotransferase | ATP + Adenylyl sulfate <-> ADP + 3'-Phosphoadenylyl sulfate | system | 2.7.1.25 | g0550 or g0468 | -
S,S-dimethyl-beta-propiothetin:tetrahydrofolate S-methyltransferase | Tetrahydrofolate + S,S-Dimethyl-beta-propiothetin -> 5-Methyltetrahydrofolate + 3-(Methylthio)propanoate | system | 2.1.1.269 | g2503 | -
3-(methylthio)propanoate:CoA ligase (AMP-forming) | ATP + CoA + 3-(Methylthio)propanoate -> Diphosphate + AMP + 3-(Methylthio)propanoyl-CoA | system | 6.2.1.44 | g2510 or g2963 or g3299 | -
R11130 | FAD + 3-(Methylthio)propanoyl-CoA -> FADH2 + 3-(Methylthio)acryloyl-CoA | system | 1.3.8.- | g2961 or g3284 | -

Genes: g0549, g0550, g0468, g0551, g0469, g2615, g3851, g3643, g2316, g2661, g0439, g1419, g3586, g1553, g2503, g2510, g2963, g3299, g2961, g3284

Subsystem: Sulfur metabolism